# Sulfur cycle - Kineothrix sp. MB12-C1
KEGG pathway kib01320
Organism: Kineothrix sp. MB12-C1 (Prokaryotes > Bacteria > Clostridia > Kineothrix)
Derived from the reference map by orthology, which does not show that the pathway is active here.
Only part of this genome's gene assignments is listed here.
Class: Pathway map

Reactions
  Hydrogen sulfide => L-Cysteine. O-Acetyl-L-serine + Hydrogen sulfide <=> L-Cysteine + Acetate (R00897, EC 2.5.1.47). Catalysed by cysteine synthase: cysK (RBB56_05315), cysK (RBB56_13050).

Modules complete in this genome
  Cysteine biosynthesis, serine => cysteine (M00021)
